Roseibacterium-elongatum (paromita98/RECONSTRUCTION-OF-GENOME-SCALE-METABOLIC-MODEL): beta-alanine degradation II
Organism: Roseicyclus elongatus
5 reactions and 2 genes.

- NAD + CoA + 3-Oxopropanoate → CO2 + NADH + Acetyl-CoA in the cytosol. 3-Oxopropanoate:NAD+ oxidoreductase (decarboxylating, CoA-acetylating) (EC 1.2.1.18), encoded by NZ_CP004372_1_2980606_2982090.
- NADP + CoA + 3-Oxopropanoate → CO2 + NADPH + Acetyl-CoA in the cytosol. 3-Oxopropanoate:NADP+ oxidoreductase (decarboxylating, CoA-acetylating) (EC 1.2.1.18), encoded by NZ_CP004372_1_2980606_2982090.
- NADP + CoA + 3-Oxopropanoate ⇌ H+ + NADPH + Malonyl-CoA in the cytosol. 3-oxopropanoate:NADP+ oxidoreductase (CoA-malonylating) (EC 1.2.1.18), encoded by NZ_CP004372_1_2980606_2982090.
- L-Alanine + 3-Oxopropanoate ⇌ Pyruvate + beta-Alanine in the cytosol. L-Alanine:3-oxopropanoate aminotransferase (EC 2.6.1.18), encoded by NZ_CP004372_1_3240698_3239409.
- L-Alanine + 3-Oxo-2-methylpropanoate ⇌ Pyruvate + L-3-Amino-isobutyrate in the cytosol. L-Alanine:3-oxopropanoate aminotransferase (EC 2.6.1.18), encoded by NZ_CP004372_1_3240698_3239409.